Ribitol, Xylitol, Arabitol, Mannitol and Sorbitol utilization in Yersinia pestis CO92
Subsystem of Yersinia pestis CO92 SEED model (ModelSEED/ProjectNotebooks), a genome-scale metabolic model of Yersinia pestis CO92. It holds 3 reactions and 5 genes.

1. ATP:D-ribulose 5-phosphotransferase, EC 2.7.1.16
   ATP + D-Ribulose ⇌ ADP + D-Ribulose5-phosphate  (cytosol)
   Genes: peg.2307 or peg.3608

2. D-arabinitol:NAD 4-oxidoreductase, EC 1.1.1.11
   NAD + D-Lyxitol ⇌ NADH + H+ + D-Lyxulose  (cytosol)
   Genes: peg.2378

3. ATP:D-xylulose 5-phosphotransferase, EC 2.7.1.17
   ATP + D-Lyxulose ⇌ ADP + D-Xylulose5-phosphate  (cytosol)
   Genes: peg.1403 or peg.3988